De Novo Triacylglycerol Biosynthesis TG(i-24:0/i-15:0/13:0) (SMP0043062, PW043966)

Organism: Homo sapiens
Category: Metabolite Pathway / Metabolic

Description
A triglyceride (TG, triacylglycerol, TAG, or triacylglyceride) is an ester derived from glycerol and three fatty acids. Triglycerides are the main constituents of body fat in humans and other animals, as well as vegetable fat. They are also present in the blood to enable the bidirectional transference of adipose fat and blood glucose from the liver, and are a major component of human skin oils. (Wikipedia) De novo biosynthesis of triglycerides is also known as the phosphatidic acid pathway, and it is mainly associated with the liver and adipose tissue. All membrane-localized enzymes are coloured dark green in the image. First, dihydroxyacetone phosphate (or glycerone phosphate) from glycolysis is used by the cytosolic enzyme glycerol-3-phosphate dehydrogenase [NAD(+)] to synthesize sn-glycerol 3-phosphate. Second, the mitochondrial outer membrane enzyme glycerol-3-phosphate acyltransferase esterifies an acyl-group to the sn-1 position of sn-glycerol 3-phosphate to form 1-acyl-sn-glycerol 3-phosphate (lysophosphatidic acid or LPA). The next three steps are localized to the endoplasmic reticulum membrane. The enzyme 1-acyl-sn-glycerol-3-phosphate acyltransferase converts LPA into phosphatidic acid (1,2-diacyl-sn-glycerol 3-phosphate) by esterifying an acyl-group to the sn-2 position of the glycerol backbone. Next, magnesium-dependent phosphatidate phosphatase catalyzes the conversion of phosphatidic acid into diacylglycerol. Last, the enzyme diacylglycerol O-acyltransferase synthesizes triacylglycerol from diacylglycerol and a fatty acyl-CoA.

Proteins
Glycerol-3-phosphate acyltransferase 1, mitochondrial (GPAM, Q9HCL2); Glycerol-3-phosphate dehydrogenase [NAD(+)], cytoplasmic (GPD1, P21695); 1-acyl-sn-glycerol-3-phosphate acyltransferase alpha (AGPAT1, Q99943); Diacylglycerol O-acyltransferase 1 (DGAT1, O75907); Phosphatidate phosphatase LPIN1 (LPIN1, Q14693)

Metabolites
Coenzyme A; DG(i-24:0/i-15:0/0:0); Dihydroxyacetone phosphate; Glycerol 3-phosphate; Hydrogen Ion; Isopentadecanoyl-CoA; Isotetracosanoyl-CoA; LPA(i-24:0/0:0); NAD; NADH; PA(i-24:0/i-15:0); Phosphate; TG(i-24:0/i-15:0/13:0); Tridecanoyl-CoA; Water

Steps
1. NADH + Dihydroxyacetone phosphate + Hydrogen Ion => NAD + Glycerol 3-phosphate; catalysed by Glycerol-3-phosphate dehydrogenase [NAD(+)], cytoplasmic (GPD1)
2. Isotetracosanoyl-CoA + Glycerol 3-phosphate => Coenzyme A + LPA(i-24:0/0:0); catalysed by Glycerol-3-phosphate acyltransferase 1, mitochondrial (GPAM)
3. Isopentadecanoyl-CoA + LPA(i-24:0/0:0) => Coenzyme A + PA(i-24:0/i-15:0); catalysed by 1-acyl-sn-glycerol-3-phosphate acyltransferase alpha (AGPAT1)
4. Water + PA(i-24:0/i-15:0) => DG(i-24:0/i-15:0/0:0) + Phosphate; catalysed by Phosphatidate phosphatase LPIN1 (LPIN1)
5. DG(i-24:0/i-15:0/0:0) + Tridecanoyl-CoA => Coenzyme A + TG(i-24:0/i-15:0/13:0); catalysed by Diacylglycerol O-acyltransferase 1 (DGAT1)

Linked pathways
Glycolysis via Dihydroxyacetone phosphate

References
PMID 18238778, PMID 21873652, PMID 16214399, PMID 8944226, PMID 24549054, PMID 7772607, PMID 14702039, PMID 17974005